Ascorbate and aldarate metabolism in Spirochaeta smaragdinae (strain DSM 11293 / JCM 15392 / SEBR 4228)
Subsystem of Path2Models BMID000000140946, a genome-scale metabolic model of Spirochaeta smaragdinae (strain DSM 11293 / JCM 15392 / SEBR 4228). It holds 9 reactions and 21 genes.
The model assigns no subsystems; reactions are grouped by the KEGG pathway of their KEGG reaction, so a group may be only a fragment of its pathway. Arrows are two-way because the pipeline did not curate directions.

- D-xylulose 5-phosphate(2-) <-> L-ribulose 5-phosphate(2-) in the intracellular. L-ribulose-5-phosphate 4-epimerase (EC 5.1.3.4), encoded by Spirs_0303 or Spirs_0996 or Spirs_3430 or MetaCyc_GI0C_308_MONOMER or MetaCyc_GI0C_1007_MONOMER or MetaCyc_GI0C_3482_MONOMER.
- L-xylulose 5-phosphate(2-) <-> L-ribulose 5-phosphate(2-) in the intracellular. L-ribulose-5-phosphate 3-epimerase (EC 5.-.-.-, 5.1.3.1, 5.1.3.22), encoded by Spirs_0304 or Spirs_0998 or MetaCyc_GI0C_309_MONOMER or MetaCyc_GI0C_1009_MONOMER.
- H2O + NADP(+) + 2,5-dioxopentanoate <-> 2 H(+) + 2-oxoglutarate + NADPH in the intracellular. 2,5-dioxopentanoate:NADP+ 5-oxidoreductase (EC 1.2.1.-, 1.2.1.26, 1.2.1.3), encoded by Spirs_0789 or Spirs_2741.
- ascorbate + Protein N(pi)-phospho-L-histidine <-> Protein histidine + L-ascorbate-6-phosphate in the intracellular. R07671 (EC 2.7.1.69), encoded by Spirs_3559.
- H2O + L-ascorbate-6-phosphate <-> H(+) + 3-dehydro-L-gulonate 6-phosphate in the intracellular. R07677 (EC 3.1.1.-), encoded by Spirs_0306 or MetaCyc_GI0C_311_MONOMER.
- H(+) + 3-dehydro-L-gulonate 6-phosphate <-> L-xylulose 5-phosphate(2-) + CO(2) in the intracellular. 3-dehydro-L-gulonate-6-phosphate carboxy-lyase (EC 4.1.1.85), encoded by Spirs_0305 or MetaCyc_GI0C_310_MONOMER.
- H(+) + 3-dehydro-L-gulonate 6-phosphate + ADP <-> ATP + 3-dehydro-L-gulonate in the intracellular. ATP:3-dehydro-L-gulonate 6-phosphotransferase (EC 2.7.1.53), encoded by Spirs_0995.
- H2O + UDP-D-glucose(2-) + 2 NAD(+) <-> 3 H(+) + 2 NADH(2-) + UDP-alpha-D-glucuronate(3-) in the intracellular. UDP-glucose:NAD+ 6-oxidoreductase (EC 1.1.1.22), encoded by Spirs_4274 or MetaCyc_GI0C_4313_MONOMER or MetaCyc_GI0C_4329_MONOMER.
- 3 H(+) + NADH(2-) + D-glucarate <-> D-glucurono-6,3-lactone + 2 H2O + NAD(+) in the intracellular. D-Glucuronolactone:NAD+ oxidoreductase (EC 1.2.1.3), encoded by Spirs_0789 or Spirs_2741.